Exchange and demand reactions in an organism or community that the file does not name
Subsystem of 1124 (emmaatlls/git_repository_emma), a genome-scale metabolic model of an organism or community that the file does not name. It holds 13 reactions.

Boundary reactions, extracellular space, both ways: Trans 4 Hydroxy L proline; Arbutin 6-phosphate; L-Fucose; D-Malate; Melibiose; Propanoyl phosphate; Salicylate; D-tartrate.
Boundary reactions, cytosol, leaves the system: 5'-deoxyribose; 5-Methylthio-5-deoxy-D-ribulose 1-phosphate; P-Cresol; Heme O C49H56FeN4O5; Molybdate.